Terpenoid backbone biosynthesis in Helicobacter pylori GAMchJs106B
Subsystem of AGORA2 Helicobacter pylori GAMchJs106B, a genome-scale metabolic model of Helicobacter pylori GAMchJs106B, version 2.01. It holds 14 reactions and 10 genes.
Reactions are grouped by the subsystem they have in other AGORA2 strains.

reaction | equation | compartment | EC | gene rule | PMID
DXPS: 1-deoxy-D-xylulose 5-phosphate synthase | Glyceraldehyde 3-phosphate + proton + Pyruvate -> Carbon dioxide + 1-deoxy-D-xylulose 5-phosphate | cytoplasm | 4.1.3.37 | 1159059.3.549.peg | -
DXPRIr: 1-deoxy-D-xylulose reductoisomerase, reversible | 1-deoxy-D-xylulose 5-phosphate + proton + Nicotinamide adenine dinucleotide phosphate - reduced <-> 2-C-methyl-D-erythritol 4-phosphate + Nicotinamide adenine dinucleotide phosphate | cytoplasm | 1.1.1.267 | HMPREF1431_RS09695 or WP_001972311.1 | -
MEPCT: 2-C-methyl-D-erythritol 4-phosphate cytidylyltransferase | 2-C-methyl-D-erythritol 4-phosphate + CTP + proton -> 4-(cytidine 5-diphospho)-2-C-methyl-D-erythritol + Diphosphate | cytoplasm | 2.7.7.60 | HMPREF1431_RS05485 | -
CDPMEK: 4-(cytidine 5-diphospho)-2-C-methyl-D-erythritol kinase | 4-(cytidine 5-diphospho)-2-C-methyl-D-erythritol + ATP -> 2-phospho-4-(cytidine 5-diphospho)-2-C-methyl-D-erythritol + ADP + proton | cytoplasm | 2.7.1.148 | HMPREF1431_RS06495 | -
MECDPS: 2-C-methyl-D-erythritol 2,4-cyclodiphosphate synthase | 2-phospho-4-(cytidine 5-diphospho)-2-C-methyl-D-erythritol -> 2-C-methyl-D-erythritol 2,4-cyclodiphosphate + CMP | cytoplasm | 4.6.1.12 | HMPREF1431_RS05485 | -
MECDPDH2: 2C-methyl-D-erythritol 2,4 cyclodiphosphate dehydratase | 2-C-methyl-D-erythritol 2,4-cyclodiphosphate + Nicotinamide adenine dinucleotide - reduced -> 1-hydroxy-2-methyl-2-(E)-butenyl 4-diphosphate + Water + Nicotinamide adenine dinucleotide | cytoplasm | 1.17.7.1 | HMPREF1431_RS02905 | -
DMPPS: 1-hydroxy-2-methyl-2-(E)-butenyl 4-diphosphate reductase (dmpp) | 1-hydroxy-2-methyl-2-(E)-butenyl 4-diphosphate + proton + Nicotinamide adenine dinucleotide - reduced -> Dimethylallyl diphosphate + Water + Nicotinamide adenine dinucleotide | cytoplasm | 1.17.1.2 | HMPREF1431_RS04775 or WP_000403563.1 | -
DMPPS2r: 4-hydroxy-3-methylbut-2-enyl diphosphate reductase (NADP), reversible | 1-hydroxy-2-methyl-2-(E)-butenyl 4-diphosphate + proton + Nicotinamide adenine dinucleotide phosphate - reduced <-> Dimethylallyl diphosphate + Water + Nicotinamide adenine dinucleotide phosphate | cytoplasm | 1.17.1.2 | WP_000403563.1 or HMPREF1431_RS04775 | -
LCNGDMAT: dimethylallyl-diphosphate:leachianone-G 2-dimethylallyltransferase | Dimethylallyl diphosphate + Leachianone G <-> Diphosphate + Sophoraflavanone G | cytoplasm | - | WP_025449637.1 or HMPREF1431_RS09770 | -
IPDPS: 1-hydroxy-2-methyl-2-(E)-butenyl 4-diphosphate reductase (ipdp) | 1-hydroxy-2-methyl-2-(E)-butenyl 4-diphosphate + proton + Nicotinamide adenine dinucleotide - reduced -> Water + Isopentenyl diphosphate + Nicotinamide adenine dinucleotide | cytoplasm | 1.17.1.2 | WP_000403563.1 or HMPREF1431_RS04775 | -
HETT: all-trans-Heptaprenyltransferase | all-trans-Heptaprenyl diphosphate + Isopentenyl diphosphate -> all-trans-Octaprenyl diphosphate + Diphosphate | cytoplasm | 2.5.1.90 | - | -
HEXTT: trans-hexaprenyltranstransferase | all-trans-Hexaprenyl diphosphate + Isopentenyl diphosphate -> all-trans-Heptaprenyl diphosphate + Diphosphate | cytoplasm | 2.5.1.30 | - | -
IPFPHS: Hexaprenyl-pyrophosphate-synthase | Farnesyl diphosphate + 3 Isopentenyl diphosphate -> all-trans-Hexaprenyl diphosphate + 3 Diphosphate | cytoplasm | 2.5.1.83 | - | -
IPDPS2: isopentenyl-diphosphateNAD(P)+ oxidoreductase | 1-hydroxy-2-methyl-2-(E)-butenyl 4-diphosphate + proton + Nicotinamide adenine dinucleotide phosphate - reduced -> Water + Isopentenyl diphosphate + Nicotinamide adenine dinucleotide phosphate | cytoplasm | 1.17.1.2 | WP_000403563.1 or HMPREF1431_RS04775 | -

Genes: HMPREF1431_RS06495, HMPREF1431_RS04775, WP_000403563.1, HMPREF1431_RS09695, WP_001972311.1, 1159059.3.549.peg, WP_025449637.1, HMPREF1431_RS09770, HMPREF1431_RS02905, HMPREF1431_RS05485